One subsystem of Prokaryote_Universal (emmamglass/reconstructor), a genome-scale metabolic model of an organism or community that the file does not name: 12 reactions.
The model file names no subsystems; reactions are grouped by the subsystem or pathway that their identifiers have in BiGG, VMH, KEGG or MetaCyc, so a group may be only a fragment of its pathway.

1. Beta-Hydroxybutyryl Acyl Carrier Protein Dehydrase, EC 4.2.1.58
   Beta-3-hydroxybutyryl-ACPs <=> H2O + Crotonyl-ACPs  (cytosol)

2. (3R)-3-hydroxyoctanoyl-[acyl-carrier protein] hydro-lyase (oct-2-enoyl-[acyl-carrier protein]-forming), EC 4.2.1.59
   3-Hydroxy-octanoyl-ACPs <=> H2O + (2E)-Octenoyl-[acp]  (cytosol)

3. 3-oxo-cis-vaccenoyl-[acyl-carrier protein] reductase, EC 1.1.1.100
   NADP + (R)-3-hydroxy-cis-vacc-11-enoyl-[acp] <=> NADPH + H+ + 3-oxo-cis-vaccenoyl-ACPs  (cytosol)

4. 3-oxo-cis-vaccenoyl-[acyl-carrier protein] reductase, EC 1.1.1.100
   NADP + (R)-3-hydroxy-cis-vacc-11-enoyl-[acp] <=> NADPH + H+ + 3-oxo-cis-vaccenoyl-ACPs  (cytosol)

5. 3-oxo-cis-vaccenoyl-[acyl-carrier protein] reductase, EC 1.1.1.100
   NADP + (R)-3-hydroxy-cis-vacc-11-enoyl-[acp] <=> NADPH + H+ + 3-oxo-cis-vaccenoyl-ACPs  (cytosol)

6. 3-oxo-cis-vaccenoyl-[acyl-carrier protein] reductase, EC 1.1.1.100
   NADP + (R)-3-hydroxy-cis-vacc-11-enoyl-[acp] <=> NADPH + H+ + 3-oxo-cis-vaccenoyl-ACPs  (cytosol)

7. 3-hydroxy-cis-vaccenoyl-[acyl-carrier protein] dehydratase, EC 4.2.1.61
   (R)-3-hydroxy-cis-vacc-11-enoyl-[acp] <=> H2O + a ( 2-trans-11-cis)-octadeca-2,11-dienoyl-[acyl-carrier protein]  (cytosol)

8. 3-oxo-stearoyl-[acyl-carrier protein] reductase, EC 1.1.1.100
   NADP + O-(S-3R-hydroxyoctadecanoylpantetheine-4'-phosphoryl)-L-serine residue <=> NADPH + H+ + 3-Oxostearoyl-[acp]  (cytosol)

9. 3-oxo-stearoyl-[acyl-carrier protein] reductase, EC 1.1.1.100
   NADP + O-(S-3R-hydroxyoctadecanoylpantetheine-4'-phosphoryl)-L-serine residue <=> NADPH + H+ + 3-Oxostearoyl-[acp]  (cytosol)

10. 3-oxo-stearoyl-[acyl-carrier protein] reductase, EC 1.1.1.100
   NADP + O-(S-3R-hydroxyoctadecanoylpantetheine-4'-phosphoryl)-L-serine residue <=> NADPH + H+ + 3-Oxostearoyl-[acp]  (cytosol)

11. 3-oxo-stearoyl-[acyl-carrier protein] reductase, EC 1.1.1.100
   NADP + O-(S-3R-hydroxyoctadecanoylpantetheine-4'-phosphoryl)-L-serine residue <=> NADPH + H+ + 3-Oxostearoyl-[acp]  (cytosol)

12. 3-hydroxystearoyl-[acyl-carrier protein] dehydratase, EC 4.2.1.59
   O-(S-3R-hydroxyoctadecanoylpantetheine-4'-phosphoryl)-L-serine residue <=> H2O + (2E)-Octadecenoyl-[acp]  (cytosol)

Subsystem: fatty acid elongation -- saturated